aminopropanol phosphate biosynthesis II in an organism or community that the file does not name
Subsystem of Yakk_modified_4 (Clem-Jos/pairwise_tool_comp), a genome-scale metabolic model of an organism or community that the file does not name. It holds 4 reactions and 3 genes.
The model file names no subsystems; reactions are grouped by the subsystem or pathway that their identifiers have in BiGG, VMH, KEGG or MetaCyc, so a group may be only a fragment of its pathway.

reaction | equation | compartment | EC | gene rule | PMID
RXN-8627: aminopropanol phosphorylase | 1 AMINO PROPAN 2 OL c + ATP_c => HYDROGEN MOLECULE c + R 1 AMINOPROPAN 2 YL PHOSPHATE c + ADP_c | cytoplasm | - | - | -
THREOSPON-RXN: L-2-amino-3-oxobutanoate decarboxylation (spontaneous) | AMINO OXOBUT c + 2 HYDROGEN MOLECULE c => AMINO ACETONE c + CO 2 c | cytoplasm | - | COBRAProtein86 | -
AMINOPROPDEHYDROG-RXN: (R)-1-aminopropan-2-ol:NAD+ oxidoreductase | AMINO ACETONE c + HYDROGEN MOLECULE c + NADH_c => 1 AMINO PROPAN 2 OL c + NAD_c | cytoplasm | - | - | -
THREODEHYD-RXN: L-Threonine:NAD+ oxidoreductase | THR_c + NAD_c => AMINO OXOBUT c + 2 HYDROGEN MOLECULE c + NADH_c | cytoplasm | - | COBRAProtein502 or COBRAProtein501 | -